Histidine metabolism in an organism or community that the file does not name
Subsystem of GCF_001421785 (apachecolab/GEM-Generation-Pipeline), a genome-scale metabolic model of an organism or community that the file does not name. It holds 16 reactions and 16 genes.
The model file names no subsystems; reactions are grouped by the subsystem or pathway that their identifiers have in BiGG, VMH, KEGG or MetaCyc, so a group may be only a fragment of its pathway.

reaction | equation | compartment | EC | gene rule | PMID
Phosphoribosylpyrophosphate synthetase | ATP + Alpha-D-Ribose 5-phosphate ⇌ AMP + H+ + 5-Phospho-alpha-D-ribose 1-diphosphate | cytosol | 2.7.6.1 | WP_056421504.1 | -
ATP phosphoribosyltransferase | ATP + 5-Phospho-alpha-D-ribose 1-diphosphate → Diphosphate + 1-(5-Phosphoribosyl)-ATP | cytosol | 2.4.2.17 | WP_056422856.1 | -
Phosphoribosyl-ATP pyrophosphatase | H2O + 1-(5-Phosphoribosyl)-ATP → H+ + Diphosphate + 1-(5-Phosphoribosyl)-AMP | cytosol | 3.6.1.31 | WP_056422225.1 | -
Phosphoribosyl-AMP cyclohydrolase | H2O + 1-(5-Phosphoribosyl)-AMP → 1-(5-Phosphoribosyl)-5-[(5-phosphoribosylamino)methylideneamino]imidazole-4-carboxamide | cytosol | 3.5.4.19 | WP_056422225.1 or WP_056425913.1 | -
1-(5-phosphoribosyl)-5-[(5-phosphoribosylamino)methylideneamino)imidazole-4-carboxamide isomerase | 1-(5-Phosphoribosyl)-5-[(5-phosphoribosylamino)methylideneamino]imidazole-4-carboxamide ⇌ 5-[(5-phospho-1-deoxyribulos-1-ylamino)methylideneamino]-1-(5-phosphoribosyl)imidazole-4-carboxamide | cytosol | 5.3.1.16 | WP_056422232.1 | -
Imidazole-glycerol-3-phosphate synthase | L-Glutamine + 5-[(5-phospho-1-deoxyribulos-1-ylamino)methylideneamino]-1-(5-phosphoribosyl)imidazole-4-carboxamide → 5-Amino-1-(5-Phospho-D-ribosyl)imidazole-4-carboxamide + D-erythro-1-(Imidazol-4-yl)glycerol 3-phosphate + L-Glutamate + H+ | cytosol | 2.4.2.-, 4.1.3.- | WP_056422230.1 or WP_056422236.1 or (WP_056422230.1 and WP_056422236.1) | -
Imidazoleglycerol-phosphate dehydratase | D-erythro-1-(Imidazol-4-yl)glycerol 3-phosphate → H2O + 3-(Imidazol-4-yl)-2-oxopropyl phosphate | cytosol | 4.2.1.19 | WP_056422242.1 | -
Histidinol-phosphate transaminase | L-Glutamate + 3-(Imidazol-4-yl)-2-oxopropyl phosphate → 2-Oxoglutarate + L-Histidinol phosphate | cytosol | 2.6.1.9 | WP_056421520.1 | -
Histidinol-phosphatase | H2O + L-Histidinol phosphate → L-Histidinol + Phosphate | cytosol | 3.1.3.15 | WP_056424379.1 | -
Histidinol dehydrogenase, cytosol | H2O + L-Histidinol + 2 NAD+ → 3 H+ + L-Histidine + 2 NADH | cytosol | 1.1.1.23 | WP_056422854.1 | -
Histidase r | L-Histidine → Ammonium + Urocanate | cytosol | 4.3.1.3 | WP_056425149.1 | -
Urocanase | H2O + Urocanate → 4-Imidazolone-5-propanoate | cytosol | 4.2.1.49 | WP_056425143.1 | -
Imidazolonepropionase | 4-Imidazolone-5-propanoate + H2O → N-Formimidoyl-L-glutamate | cytosol | 3.5.2.7 | WP_056425152.1 | -
N formimino L glutamate inimohydrolase | N-Formimidoyl-L-glutamate + H2O + H+ → N-Formyl-L-glutamate + Ammonium | cytosol | - | WP_056425154.1 | -
N Formyl L glutamate amidohydrolase | N-Formyl-L-glutamate + H2O → Formate + L-Glutamate + H+ | cytosol | - | WP_056425146.1 | -
Histidinol dehydrogenase | H2O + L-Histidinol + 2 NAD+ → 3 H+ + L-Histidine + 2 NADH | cytosol | 1.1.1.23 | WP_056422854.1 | -